C5-branched dibasic acid metabolism in Saccharomyces cerevisiae S288C
Subsystem of Model Exported from COBRA Toolbox (hongzhonglu/yeast_GEM_multi_omics_analysis), a genome-scale metabolic model of Saccharomyces cerevisiae S288C. It holds 3 reactions and 2 genes.

- ATP + coenzyme A + itaconate ⇌ ADP + itaconyl-CoA + phosphate in the cytoplasm. itaconate-CoA ligase (ADP-forming), encoded by LSC2 [YGR244C] and LSC1 [YOR142W].
- cis-aconitate ⇌ trans-aconitate in the cytoplasm. spontaneous cis-aconitate(3-) to trans-aconitate, no gene assigned.
- cis-aconitate ⇌ trans-aconitate in the cytoplasm. spontaneous cis-aconitate(3-) to trans-aconitate, no gene assigned.